n-Phenylalkanoic acid degradation in Vibrio cholerae O395
Subsystem of Vibrio cholerae O395 SEED model (ModelSEED/ProjectNotebooks), a genome-scale metabolic model of Vibrio cholerae O395. It holds 8 reactions and 8 genes.

- Acetyl-CoA + Hexanoyl-CoA ⇌ CoA + 3-Oxooctanoyl-CoA in the cytosol. Hexanoyl-CoA:acetyl-CoA C-acyltransferase (EC 2.3.1.16), encoded by peg.1344 or peg.3059 or peg.550.
- Acetyl-CoA + Lauroyl-CoA ⇌ CoA + 3-Oxotetradecanoyl-CoA in the cytosol. Lauroyl-CoA:acetyl-CoA C-acyltransferase (EC 2.3.1.16), encoded by peg.1344 or peg.3059 or peg.550.
- ATP + CoA + H+ + Palmitate → PPi + AMP + Palmitoyl-CoA in the cytosol. Palmitate:CoA ligase (AMP-forming) (EC 6.2.1.3), encoded by peg.119 or peg.2225 or peg.2531 or peg.2659 or peg.3133.
- Acetyl-CoA + Myristoyl-CoA ⇌ CoA + 3-Oxopalmitoyl-CoA in the cytosol. myristoyl-CoA:acetylCoA C-myristoyltransferase (EC 2.3.1.16), encoded by peg.1344 or peg.3059 or peg.550.
- Acetyl-CoA + Butyryl-CoA ⇌ CoA + 3-Oxohexanoyl-CoA in the cytosol. Acetyl-CoA:acetyl-CoA C-acetyltransferase (EC 2.3.1.9), encoded by peg.1344 or peg.3059 or peg.550.
- Acetyl-CoA + Decanoyl-CoA ⇌ CoA + 3-Oxododecanoyl-CoA in the cytosol. Decanoyl-CoA:acetyl-CoA C-acyltransferase (EC 2.3.1.16), encoded by peg.1344 or peg.3059 or peg.550.
- 2 Acetyl-CoA ⇌ CoA + Acetoacetyl-CoA in the cytosol. Acetyl-CoA:acetyl-CoA C-acetyltransferase (EC 2.3.1.9), encoded by peg.1344 or peg.3059 or peg.550.
- Acetyl-CoA + Octanoyl-CoA ⇌ CoA + 3-Oxodecanoyl-CoA in the cytosol. Octanoyl-CoA:acetyl-CoA C-acyltransferase (EC 2.3.1.16), encoded by peg.1344 or peg.3059 or peg.550.